One subsystem of R_intestinalis_L182 (cumbof/muODE), a genome-scale metabolic model of an organism or community that the file does not name: 38 reactions and 2 genes.

1. Succinyl-CoA:acetyl-CoA C-acyltransferase, EC 2.3.1.16, 2.3.1.9
   CoA + 3-Oxoadipyl-CoA -> Acetyl-CoA + Succinyl-CoA  (cytosol)
   Genes: LR027880_1_613

2. acetyl-CoA:propanoyl-CoA 2-C-acetyltransferase, EC 2.3.1.16, 2.3.1.9
   Acetyl-CoA + Propionyl-CoA <-> CoA + 2-Methylacetoacetyl-CoA  (cytosol)
   Genes: LR027880_1_613

3. butanoyl-CoA:acetyl-CoA C-butanoyltransferase, EC 2.3.1.16, 2.3.1.9
   Acetyl-CoA + Butyryl-CoA <-> CoA + 3-Oxohexanoyl-CoA  (cytosol)
   Genes: LR027880_1_613

4. (S)-Hydroxyhexanoyl-CoA:NAD+ oxidoreductase, EC 1.1.1.35
   NAD + (S)-Hydroxyhexanoyl-CoA <-> H+ + NADH + 3-Oxohexanoyl-CoA  (cytosol)
   Genes: LR027880_1_614

5. Octanoyl-CoA:acetyl-CoA C-acyltransferase, EC 2.3.1.16, 2.3.1.9
   Acetyl-CoA + Octanoyl-CoA <-> CoA + 3-Oxodecanoyl-CoA  (cytosol)
   Genes: LR027880_1_613

6. (S)-Hydroxydecanoyl-CoA:NAD+ oxidoreductase, EC 1.1.1.35
   NAD + (S)-Hydroxydecanoyl-CoA <-> H+ + NADH + 3-Oxodecanoyl-CoA  (cytosol)
   Genes: LR027880_1_614

7. myristoyl-CoA:acetylCoA C-myristoyltransferase, EC 2.3.1.16, 2.3.1.9
   Acetyl-CoA + Myristoyl-CoA <-> CoA + 3-Oxopalmitoyl-CoA  (cytosol)
   Genes: LR027880_1_613

8. (S)-3-Hydroxyhexadecanoyl-CoA:NAD+ oxidoreductase, EC 1.1.1.35
   NAD + (S)-3-Hydroxyhexadecanoyl-CoA <-> H+ + NADH + 3-Oxopalmitoyl-CoA  (cytosol)
   Genes: LR027880_1_614

9. Decanoyl-CoA:acetyl-CoA C-acyltransferase, EC 2.3.1.16, 2.3.1.9
   Acetyl-CoA + Decanoyl-CoA <-> CoA + 3-Oxododecanoyl-CoA  (cytosol)
   Genes: LR027880_1_613

10. (S)-3-Hydroxydodecanoyl-CoA:NAD+ oxidoreductase, EC 1.1.1.35
   NAD + (S)-3-Hydroxydodecanoyl-CoA <-> H+ + NADH + 3-Oxododecanoyl-CoA  (cytosol)
   Genes: LR027880_1_614

11. Hexanoyl-CoA:acetyl-CoA C-acyltransferase, EC 2.3.1.16, 2.3.1.9
   Acetyl-CoA + Hexanoyl-CoA <-> CoA + 3-Oxooctanoyl-CoA  (cytosol)
   Genes: LR027880_1_613

12. (S)-Hydroxyoctanoyl-CoA:NAD+ oxidoreductase, EC 1.1.1.35
   NAD + (S)-Hydroxyoctanoyl-CoA <-> H+ + NADH + 3-Oxooctanoyl-CoA  (cytosol)
   Genes: LR027880_1_614

13. rxn03796, EC 2.3.1.16, 2.3.1.9
   CoA + Benzoyl acetyl-CoA <-> H+ + Acetyl-CoA + Benzoyl-CoA  (cytosol)
   Genes: LR027880_1_613

14. Acyl-CoA:acetyl-CoA C-acyltransferase, EC 2.3.1.16, 2.3.1.9
   Acetyl-CoA + Acyl-CoA <-> CoA + 3-Oxoacyl-CoA  (cytosol)
   Genes: LR027880_1_613

15. (3S)-3-Hydroxyacyl-CoA:NAD+ oxidoreductase, EC 1.1.1.35
   NAD + (S)-3-Hydroxyacyl-CoA <-> H+ + NADH + 3-Oxoacyl-CoA  (cytosol)
   Genes: LR027880_1_614

16. Lauroyl-CoA:acetyl-CoA C-acyltransferase, EC 2.3.1.16, 2.3.1.9
   Acetyl-CoA + Lauroyl-CoA <-> CoA + 3-Oxotetradecanoyl-CoA  (cytosol)
   Genes: LR027880_1_613

17. (S)-3-Hydroxytetradecanoyl-CoA:NAD+ oxidoreductase, EC 1.1.1.35
   H+ + NADH + 3-Oxotetradecanoyl-CoA -> NAD + (S)-3-Hydroxytetradecanoyl-CoA  (cytosol)
   Genes: LR027880_1_614

18. rxn07681, EC 2.3.1.16, 2.3.1.9
   Acetyl-CoA + OPC6-CoA <-> CoA + 3-Oxo-OPC8-CoA  (cytosol)
   Genes: LR027880_1_613

19. rxn07680, EC 1.1.1.35
   NAD + 3-Hydroxy-OPC8-CoA <-> H+ + NADH + 3-Oxo-OPC8-CoA  (cytosol)
   Genes: LR027880_1_614

20. rxn07685, EC 2.3.1.16, 2.3.1.9
   Acetyl-CoA + OPC4-CoA <-> CoA + 3-Oxo-OPC6-CoA  (cytosol)
   Genes: LR027880_1_613

21. rxn07684, EC 1.1.1.35
   NAD + 3-Hydroxy-OPC6-CoA <-> H+ + NADH + 3-Oxo-OPC6-CoA  (cytosol)
   Genes: LR027880_1_614

22. rxn07689, EC 2.3.1.16, 2.3.1.9
   Acetyl-CoA + (+)-7-Isojasmonic acid CoA <-> CoA + 3-Oxo-OPC4-CoA  (cytosol)
   Genes: LR027880_1_613

23. rxn07688, EC 1.1.1.35
   NAD + 3-Hydroxy-OPC4-CoA <-> H+ + NADH + 3-Oxo-OPC4-CoA  (cytosol)
   Genes: LR027880_1_614

24. rxn07727, EC 2.3.1.16, 2.3.1.9
   Acetyl-CoA + (4Z,7Z,10Z,13Z,16Z,19Z)-Docosahexaenoyl-CoA <-> CoA + (6Z,9Z,12Z,15Z,18Z,21Z)-3-Oxotetracosahexa-6,9,12,15,18,21-enoyl-CoA  (cytosol)
   Genes: LR027880_1_613

25. rxn07743, EC 2.3.1.16, 2.3.1.9
   Acetyl-CoA + (4Z,7Z,10Z,13Z,16Z)-Docosapentaenoyl-CoA <-> CoA + (6Z,9Z,12Z,15Z,18Z)-3-Oxotetracosapenta-6,9,12,15,18-enoyl-CoA  (cytosol)
   Genes: LR027880_1_613

26. 7-methyl-3-oxo-6-octenoyl-CoA:acetyl-CoA C-acyltransferase, EC 2.3.1.16, 2.3.1.9
   CoA + 7-Methyl-3-oxo-6-octenoyl-CoA <-> Acetyl-CoA + 5-Methylhex-4-enoyl-CoA  (cytosol)
   Genes: LR027880_1_613

27. 3-methylcrotonyl-CoA:acetyl-CoA C-acyltransferase, EC 2.3.1.16, 2.3.1.9
   CoA + 5-Methyl-3-oxo-4-hexenoyl-CoA <-> H+ + Acetyl-CoA + Dimethylacryloyl-CoA  (cytosol)
   Genes: LR027880_1_613

28. (S)-3-Hydroxybutanoyl-CoA:NAD+ oxidoreductase, EC 1.1.1.35
   NAD + (S)-3-Hydroxybutyryl-CoA <-> H+ + NADH + Acetoacetyl-CoA  (cytosol)
   Genes: LR027880_1_614

29. 3alpha,7alpha,24-trihydroxy-5beta-cholestanoyl-CoA:NAD+ oxidoreductase, EC 1.1.1.35
   NAD + 3alpha,7alpha,24-Trihydroxy-5beta-cholestanoyl-CoA <-> H+ + NADH + 3alpha,7alpha-Dihydroxy-5beta-24-oxocholestanoyl-CoA  (cytosol)
   Genes: LR027880_1_614

30. acetyl-CoA C-acyltransferase, putative / 3-ketoacyl-CoA thiolase, putative, EC 2.3.1.16, 2.3.1.9
   CoA + 3alpha,7alpha-Dihydroxy-5beta-24-oxocholestanoyl-CoA -> Propionyl-CoA + Chenodeoxyglycocholoyl-CoA  (cytosol)
   Genes: LR027880_1_613

31. 3alpha,7alpha,12alpha,24-tetrahydroxy-5beta-cholestanoyl-CoA:NAD+ oxidoreductase, EC 1.1.1.35
   NAD + 3alpha,7alpha,12alpha,24-Tetrahydroxy-5beta-cholestanoyl-CoA <-> H+ + NADH + 3alpha,7alpha,12alpha-Trihydroxy-5beta-24-oxocholestanoyl-CoA  (cytosol)
   Genes: LR027880_1_614

32. 3alpha,7alpha,12alpha,24-tetrahydroxy-5beta-cholestanoyl-CoA:NAD+ oxidoreductase, EC 1.1.1.35
   NAD + (24R,25R)-3alpha,7alpha,12alpha,24-Tetrahydroxy-5beta-cholestan-26- oyl-CoA <-> H+ + NADH + 3alpha,7alpha,12alpha-Trihydroxy-5beta-24-oxocholestanoyl-CoA  (cytosol)
   Genes: LR027880_1_614

33. (3S)-3-Hydroxyacyl-CoA:NAD+ oxidoreductase, EC 1.1.1.35
   NAD + (Hydroxymethylphenyl)succinyl-CoA <-> H+ + NADH + Benzoylsuccinyl-CoA  (cytosol)
   Genes: LR027880_1_614

34. (S)-3-hydroxyacyl-CoA:NAD+ oxidoreductase, EC 1.1.1.35
   H+ + NADH + 3-Oxoadipyl-CoA -> NAD + (3S)-3-Hydroxyadipyl-CoA  (cytosol)
   Genes: LR027880_1_614

35. 3-hydroxy-5-methylhex-4-enoyl-CoA:NAD+ oxidoreductase, EC 1.1.1.35
   NAD + 3-Hydroxy-5-methylhex-4-enoyl-CoA <-> H+ + NADH + 5-Methyl-3-oxo-4-hexenoyl-CoA  (cytosol)
   Genes: LR027880_1_614

36. 3-hydroxyacyl-CoA dehydrogenase (3-oxooctadecanoyl-CoA), EC 1.1.1.35
   NAD + (S)-3-Hydroxyoctadecanoyl-CoA -> H+ + NADH + 3-Oxostearoyl-CoA  (cytosol)
   Genes: LR027880_1_614

37. 3-ketoacyl-CoA thiolase, EC 2.3.1.16, 2.3.1.9
   CoA + 3-Oxostearoyl-CoA -> H+ + Acetyl-CoA + Palmitoyl-CoA  (cytosol)
   Genes: LR027880_1_613

38. 3-Hydroxy-2-methylpropanoate:NAD+ oxidoreductase, EC 1.1.1.35
   NAD + (2R)-3-hydroxy-2-methylpropanoate <-> H+ + NADH + (2S)-2-methyl-3-oxopropanoate  (cytosol)
   Genes: LR027880_1_614

Subsystem: androstenedione degradation